AGORA2 Staphylococcus aureus subsp aureus CIGC340D: Propanoate metabolism
Organism: Staphylococcus aureus subsp aureus CIGC340D
4 reactions and 6 genes.

reaction | equation | compartment | EC | gene rule | PMID
AACOAT: Acetoacetyl Coenzyme A:Acetate Coa-Transferase | Acetoacetate + ATP + CoA → Acetoacetyl-CoA + AMP + Diphosphate | cytosol | 6.2.1.16 | unknown gene and (DH43_RS07840 or DH43_RS07580 or DH43_RS09220) | -
OBTFL: 2-Oxobutanoate formate lyase | 2-Oxobutanoate + CoA → Formate + Propanoyl-CoA | cytosol | 2.3.1.54 | DH43_RS07800 | -
PTA2: Phosphate acetyltransferase | phosphate + Propanoyl-CoA → CoA + Propanoyl phosphate | cytosol | 2.3.1.8 | DH43_RS09285 | -
PPAKr: Propionate kinase | ADP + Propanoyl phosphate ⇌ ATP + Propionate | cytosol | 2.7.2.1 | DH43_RS14285 | -